filtered-Reactions.tbl (DriesClose/Validation-PaRMMoSaHN): L-isoleucine biosynthesis V
Organism: an organism or community that the file does not name
4 reactions and 3 genes.

1. L-Leucine:2-oxoglutarate aminotransferase, EC 2.6.1.42
   2-Oxoglutarate + L-Leucine <-> L-Glutamate + 4MOP  (cytosol)
   Genes: BPNJPA_04765
   KEGG R01090; MetaNetX MNXR96229

2. L-Valine:2-oxoglutarate aminotransferase, EC 2.6.1.42
   2-Oxoglutarate + L-Valine <-> L-Glutamate + 3-Methyl-2-oxobutanoate  (cytosol)
   Genes: BPNJPA_04765
   KEGG R01214; MetaNetX MNXR96230

3. L-Isoleucine:2-oxoglutarate aminotransferase, EC 2.6.1.42
   2-Oxoglutarate + L-Isoleucine <-> L-Glutamate + 3MOP  (cytosol)
   Genes: BPNJPA_04765
   KEGG R02199; MetaNetX MNXR96228

4. 2-oxobutanoate:ferredoxin 2-oxidoreductase (CoA-propionylating), EC 1.2.7.1, 1.2.7.2
   CoA + 2-Oxobutyrate + 2 Oxidizedferredoxin -> CO2 + H+ + Propionyl-CoA + 2 Reducedferredoxin  (cytosol)
   Genes: BPNJPA_01530 or BPNJPA_04975